Cofactor and Prosthetic Group Metabolism in an organism or community that the file does not name
Subsystem of carve_gram_Btheta (inestm28/BioinformaticsDissertation2022), a genome-scale metabolic model of an organism or community that the file does not name. It holds 13 reactions and 19 genes.
The model file names no subsystems; reactions are grouped by the subsystem or pathway that their identifiers have in BiGG, VMH, KEGG or MetaCyc, so a group may be only a fragment of its pathway.

1. CoA:apo-[acyl-carrier-protein] pantetheinephosphotransferase, cytosol, EC 2.7.8.7
   Apoprotein + Coenzyme A → Acyl carrier protein + Adenosine 3',5'-bisphosphate  (cytosol)
   Genes: WP_004291965.1

2. ATP:GTP 3'-diphosphotransferase, EC 2.7.6.5
   ATP + GTP → AMP + Guanosine 3'-diphosphate 5'-triphosphate + H+  (cytosol)
   Genes: WP_008760913.1

3. Lipoate-ATP adenylate transferase
   ATP + H+ + Lipoate → Lipoyl-AMP + Diphosphate  (cytosol)
   Genes: WP_008766154.1

4. Nucleotide phosphatase
   Nicotinate D-ribonucleoside + Phosphate ⇌ Nicotinate + Alpha-D-Ribose 1-phosphate + H+  (cytosol)

5. Pantothenate synthase
   Beta-Alanine + ATP + (R)-Pantoate → AMP + (R)-Pantothenate + Diphosphate + H+  (cytosol)
   Genes: WP_008764495.1

6. Riboflavin synthase
   4-(1-D-Ribitylamino)-5-aminouracil + 3,4-dihydroxy-2-butanone 4-phosphate → 6,7-Dimethyl-8-(1-D-ribityl)lumazine + 2 H2O + Phosphate  (cytosol)
   Genes: WP_008764452.1

7. Staphyloferrin A Mediated Iron Acquisition
   Fe2+ + Staphyloferrin A ⇌ Iron bound extracellular staphyloferrin A  (extracellular space)
   Genes: WP_008766586.1

8. Staphyloferrin B Mediated Iron Acquisition
   Fe2+ + Staphyloferrin B ⇌ Iron bound extracellular staphyloferrin B  (extracellular space)
   Genes: WP_008766586.1

9. Superoxide dismutase
   2 Superoxide anion + 2 H+ → Hydrogen peroxide + O2  (cytosol)
   Genes: WP_011107376.1

10. Hydrogen peroxide reductase (thioredoxin), EC 1.11.1.15, 1.11.1.16
   Hydrogen peroxide + Reduced thioredoxin → 2 H2O + Oxidized thioredoxin  (cytosol)
   Genes: WP_008759608.1 or WP_008761158.1 or WP_008762996.1 or (WP_008759608.1 and WP_008760349.1) or (WP_008759608.1 and WP_062695883.1) or (WP_008760349.1 and WP_008760534.1) or (WP_008760349.1 and WP_008762320.1) or (WP_008760349.1 and WP_008766216.1) or (WP_008762320.1 and WP_062695883.1) or (WP_008759608.1 and WP_008761950.1 and WP_062695883.1) or (WP_008761950.1 and WP_008762320.1 and WP_062695883.1)

11. Glycine-cleavage complex
   GcvH N6-(lipoyl)lysine + Glycine + H+ → CO2 + S-Aminomethyldihydrolipoylprotein (gcvH)  (cytosol)
   Genes: WP_008765165.1

12. Glycine cleavage complex
   S-Aminomethyldihydrolipoylprotein (gcvH) + 5,6,7,8-Tetrahydrofolate → Dihydrolipolprotein (gcvH) + 5,10-Methylenetetrahydrofolate + Ammonium  (cytosol)
   Genes: WP_008764743.1 and WP_008765165.1

13. Glycine-cleavage complex
   Dihydrolipolprotein (gcvH) + Nicotinamide adenine dinucleotide ⇌ GcvH N6-(lipoyl)lysine + H+ + Nicotinamide adenine dinucleotide - reduced  (cytosol)
   Genes: WP_008765165.1 and WP_011108698.1